Organism: Pseudomonas nitroreducens HBP1
Category: Metabolite Pathway / Metabolic
Propagated by homology from SMP0000797

## Description
Taurine enters into the cytoplasm through a taurine ATP-binding cassette (ABC) transporters. Once inside, the enzyme taurine dioxygenase encourages the interaction between taurine, oxoglutaric acid and oxygen resulting in the release of succinic acid, sulfite, aminoacetaldehyde, and carbon dioxide.

Pathway: Taurine Metabolism (SMP0385350)